One subsystem of Shewanella_baltica_A7_bc53_testmultiplegenomes (TheMEMOLab/SalmonMicrobialGenomeAtlas_SMGA), a genome-scale metabolic model of Shewanella baltica: 17 reactions and 12 genes.

- ATP + Cobinamide + H+ <=> Adenosyl cobinamide + triphosphate(5-) in the cytosol. Cobinamide adenyltransferase (EC 2.5.1.17), encoded by Shewanella_baltica_A7_bc53__testmultiplegenomes.RAST.CDS.3814 or Shewanella_baltica_A7_bc53__testmultiplegenomes.RAST.CDS.3814.
- Adenosyl cobinamide + ATP => Adenosyl cobinamide phosphate + ADP + H+ in the cytosol. Adenosyl cobinamide kinase (EC 2.7.1.156), encoded by Shewanella_baltica_A7_bc53__testmultiplegenomes.RAST.CDS.3816.
- Adenosyl cobinamide phosphate + GTP + H+ => Adenosine-GDP-cobinamide + Diphosphate in the cytosol. Adenosyl cobinamide phosphate guanyltransferase (EC 2.7.7.62), encoded by Shewanella_baltica_A7_bc53__testmultiplegenomes.RAST.CDS.3816.
- Adenosine-GDP-cobinamide + N1-(alpha-D-ribosyl)-5,6-dimethylbenzimidazole => Adenosylcobalamin + GMP + H+ in the cytosol. Adenosylcobalamin 5-phosphate synthase (EC 2.7.8.26), encoded by Shewanella_baltica_A7_bc53__testmultiplegenomes.RAST.CDS.3817.
- ATP + Cob(I)alamin + H+ <=> Adenosylcobalamin + triphosphate(5-) in the cytosol. cob(I)alamin adenosyltransferase (EC 2.5.1.17), encoded by Shewanella_baltica_A7_bc53__testmultiplegenomes.RAST.CDS.3814.
- Adenosyl cobinamide + GTP => Adenosyl cobinamide phosphate + GDP + H+ in the cytosol. Adenosyl cobinamide kinase (GTP), encoded by Shewanella_baltica_A7_bc53__testmultiplegenomes.RAST.CDS.3816.
- 2 S-Adenosyl-L-methionine + Coproporphyrinogen III => 2 CO2 + 2 5-Deoxyadenosine + 2 L-methionine + Protoporphyrinogen IX in the cytosol. Oxygen Independent coproporphyrinogen-III oxidase (EC 1.3.98.3, 1.3.99.22), encoded by Shewanella_baltica_A7_bc53__testmultiplegenomes.RAST.CDS.4868.
- 3 Fumarate + Protoporphyrinogen IX => Protoporphyrin + 3 Succinate in the cytosol. protoporphyrinogen oxidase (anaerobic) (EC 1.3.3.4), encoded by Shewanella_baltica_A7_bc53__testmultiplegenomes.RAST.CDS.3869 or Shewanella_baltica_A7_bc53__testmultiplegenomes.RAST.CDS.31 or Shewanella_baltica_A7_bc53__testmultiplegenomes.RAST.CDS.29.
- ATP + Cob(I)yrinate a,c diamide + H+ => Adenosyl cobyrinate diamide + triphosphate(5-) in the cytosol. cob(I)yrinic acid a,c-diamide adenosyltransferase (EC 2.5.1.17), encoded by Shewanella_baltica_A7_bc53__testmultiplegenomes.RAST.CDS.3814.
- Adenosyl cobyrinate diamide + 4 ATP + 4 L-glutamine + 4 H2O => adenosyl-cobyric acid + 4 ADP + 4 L-glutamate + 4 H+ + 4 phosphate in the cytosol. adenosylcobyric acid synthase (glutamine-hydrolysing) (EC 6.3.5.10), encoded by Shewanella_baltica_A7_bc53__testmultiplegenomes.RAST.CDS.3815.
- adenosyl-cobyric acid + 1-Aminopropan-2-ol + ATP => Adenosyl cobinamide + ADP + H+ + phosphate in the cytosol. adenosylcobinamide-phosphate synthase (EC 6.3.1.10), encoded by Shewanella_baltica_A7_bc53__testmultiplegenomes.RAST.CDS.3531.
- adenosyl-cobyric acid + D-1-Aminopropan-2-ol O-phosphate + ATP => Adenosyl cobinamide phosphate + ADP + H+ + phosphate in the cytosol. adenosylcobinamide-phosphate synthase (EC 6.3.1.10), encoded by Shewanella_baltica_A7_bc53__testmultiplegenomes.RAST.CDS.3531.
- N1-(5-Phospho-alpha-D-ribosyl)-5,6-dimethylbenzimidazole + H2O => phosphate + N1-(alpha-D-ribosyl)-5,6-dimethylbenzimidazole in the cytosol. alpha-ribazole 5-phosphate phosphatase (EC 3.1.3.73), encoded by Shewanella_baltica_A7_bc53__testmultiplegenomes.RAST.CDS.3821.
- S-Adenosyl-L-methionine + Uroporphyrinogen III <=> S-Adenosyl-L-homocysteine + H+ + Precorrin 1 in the cytosol. S adenosyl L methionine uroporphyrinogen III C methyltransferase, encoded by Shewanella_baltica_A7_bc53__testmultiplegenomes.RAST.CDS.3882.
- S-Adenosyl-L-methionine + Precorrin 1 <=> S-Adenosyl-L-homocysteine + dihydrosirohydrochlorin in the cytosol. S adenosyl L methionine precorrin 1 C methyltransferase, encoded by Shewanella_baltica_A7_bc53__testmultiplegenomes.RAST.CDS.3882.
- dihydrosirohydrochlorin + NAD+ => H+ + NADH + sirohydrochlorin in the cytosol. sirohydrochlorin dehydrogenase (NAD) (EC 1.3.1.76), encoded by Shewanella_baltica_A7_bc53__testmultiplegenomes.RAST.CDS.1738.
- Fe2+ + sirohydrochlorin => 3 H+ + Siroheme in the cytosol. sirohydrochlorin ferrochelatase (EC 4.99.1.4), encoded by Shewanella_baltica_A7_bc53__testmultiplegenomes.RAST.CDS.1738.

Subsystem: Vitamin B12 metabolism